Pathway: Nucleotide metabolism - Bacillus sp. SD-4
KEGG pathway basd01232
Organism: Bacillus sp. SD-4 (Prokaryotes > Bacteria > Bacilli > Bacillus)
The steps and any description are KEGG's general ones. This genome's genes are matched to them by orthology.
Class: Pathway map

## Guanine ribonucleotide biosynthesis, IMP => GDP,GTP (module M00050, complete in this genome)
1. IMP => Xanthosine 5'-phosphate. IMP + NAD+ + H2O <=> Xanthosine 5'-phosphate + NADH + H+ (R01130, EC 1.1.1.205). Catalysed by IMP dehydrogenase: guaB (LCG60_27320).
2. Xanthosine 5'-phosphate => GMP. ATP + Xanthosine 5'-phosphate + Ammonia <=> AMP + Diphosphate + GMP (R01230, EC 6.3.5.2). Catalysed by GMP synthase (glutamine-hydrolysing): guaA (LCG60_27250). Alternatively: ATP + Xanthosine 5'-phosphate + L-Glutamine + H2O <=> AMP + Diphosphate + GMP + L-Glutamate (R01231, EC 6.3.5.2). Catalysed by GMP synthase (glutamine-hydrolysing): guaA.
3. GMP <=> GDP. ATP + GMP <=> ADP + GDP (R00332, EC 2.7.4.8). Catalysed by guanylate kinase: gmk (LCG60_00455).
4. GDP <=> GTP. ATP + GDP <=> ADP + GTP (R00330, EC 2.7.4.6). Catalysed by nucleoside-diphosphate kinase: ndk (LCG60_21505).

## Pyrimidine ribonucleotide biosynthesis, UMP => UDP/UTP,CDP/CTP (module M00052, complete in this genome)
1. UMP <=> UDP. ATP + UMP <=> ADP + UDP (R00158, EC 2.7.4.22). Catalysed by uridylate kinase: pyrH (LCG60_00220), pyrH (LCG60_13615).
2. UDP <=> UTP. ATP + UDP <=> ADP + UTP (R00156, EC 2.7.4.6). Catalysed by nucleoside-diphosphate kinase: ndk.
3. UTP => CTP. ATP + UTP + Ammonia <=> ADP + Orthophosphate + CTP (R00571, EC 6.3.4.2). Catalysed by CTP synthase: pyrG (LCG60_24910). Alternatively: ATP + UTP + L-Glutamine + H2O <=> ADP + Orthophosphate + CTP + L-Glutamate (R00573, EC 6.3.4.2). Catalysed by CTP synthase: pyrG.
4. CTP <=> CDP. ATP + CDP <=> ADP + CTP (R00570, EC 2.7.4.6). Catalysed by nucleoside-diphosphate kinase: ndk.

## Adenine ribonucleotide biosynthesis, IMP => ADP,ATP (module M00049, complete in this genome)
1. IMP => N6-(1,2-Dicarboxyethyl)-AMP. GTP + IMP + L-Aspartate <=> GDP + Orthophosphate + N6-(1,2-Dicarboxyethyl)-AMP (R01135, EC 6.3.4.4). Catalysed by adenylosuccinate synthase: LCG60_22720.
2. N6-(1,2-Dicarboxyethyl)-AMP => AMP. N6-(1,2-Dicarboxyethyl)-AMP <=> Fumarate + AMP (R01083, EC 4.3.2.2). Catalysed by adenylosuccinate lyase: purB (LCG60_22880).
3. AMP <=> ADP. ATP + AMP <=> 2 ADP (R00127, EC 2.7.4.3). Catalysed by adenylate kinase: LCG60_26370.
4. ADP <=> ATP. ATP + NDP <=> ADP + Nucleoside triphosphate (R00331, EC 2.7.4.6). Catalysed by nucleoside-diphosphate kinase: ndk.

## Deoxyribonucleotide biosynthesis, ADP/GDP/CDP/UDP => dATP/dGTP/dCTP/dUTP (module M00053, partly present)
1. ADP => dADP. dADP + Thioredoxin disulfide + H2O <=> Thioredoxin + ADP (R02017, EC 1.17.4.1). Catalysed by ribonucleoside-diphosphate reductase beta chain: nrdF (LCG60_14575).
2. dADP <=> dATP. ATP + dADP <=> ADP + dATP (R01137, EC 2.7.4.6). Catalysed by nucleoside-diphosphate kinase: ndk.
3. New starting compound: GDP => dGDP. dGDP + Thioredoxin disulfide + H2O <=> GDP + Thioredoxin (R02019, EC 1.17.4.1). Catalysed by ribonucleoside-diphosphate reductase beta chain: nrdF.
4. dGDP <=> dGTP. ATP + dGDP <=> ADP + dGTP (R01857, EC 2.7.4.6). Catalysed by nucleoside-diphosphate kinase: ndk.
5. New starting compound: CDP => dCDP. dCDP + Thioredoxin disulfide + H2O <=> Thioredoxin + CDP (R02024, EC 1.17.4.1). Catalysed by ribonucleoside-diphosphate reductase beta chain: nrdF.
6. dCDP <=> dCTP. ATP + dCDP <=> ADP + dCTP (R02326, EC 2.7.4.6). Catalysed by nucleoside-diphosphate kinase: ndk.
7. New starting compound: UDP <=> dUDP. dUDP + Thioredoxin disulfide + H2O <=> Thioredoxin + UDP (R02018, EC 1.17.4.1). Catalysed by ribonucleoside-diphosphate reductase beta chain: nrdF.
8. dUDP <=> dUTP. ATP + dUDP <=> ADP + dUTP (R02331, EC 2.7.4.6). Catalysed by nucleoside-diphosphate kinase: ndk.

## Pyrimidine deoxyribonucleotide biosynthesis, UDP => dTTP (module M00938, partly present)
1. UDP <=> dUDP. Reaction R02018 (nrdF), as in step 7 of module M00053.
2. dUDP <=> dUTP. Reaction R02331 (ndk), as in step 8 of module M00053.
3. dUTP => dUMP. Reaction R02100. No gene is listed for this step.
4. dUMP => dTMP. dUMP + 5,10-Methylenetetrahydrofolate <=> Dihydrofolate + dTMP (R02101, EC 2.1.1.45). Catalysed by thymidylate synthase: thyA (LCG60_11490).
5. dTMP => dTDP. ATP + dTMP <=> ADP + dTDP (R02094, EC 2.7.4.9). Catalysed by dTMP kinase: tmk (LCG60_26890).
6. dTDP <=> dTTP. ATP + dTDP <=> ADP + dTTP (R02093, EC 2.7.4.6). Catalysed by nucleoside-diphosphate kinase: ndk.

## Adenine ribonucleotide degradation, AMP => Urate (module M00958, partly present)
1. AMP => IMP. Reaction R00181. No gene is listed for this step.
2. IMP => Inosine. IMP + H2O <=> Inosine + Orthophosphate (R01126, EC 3.1.3.5). Catalysed by 5'-nucleotidase: LCG60_01620; 5'-nucleotidase / UDP-sugar diphosphatase: LCG60_07215.
3. From the substrate of step 1: AMP => Adenosine. AMP + H2O <=> Adenosine + Orthophosphate (R00183, EC 3.1.3.5). Catalysed by 5'-nucleotidase: LCG60_01620; 5'-nucleotidase / UDP-sugar diphosphatase: LCG60_07215.
4. Adenosine => Inosine. Adenosine + H2O <=> Inosine + Ammonia (R01560, EC 3.5.4.4). Catalysed by purine-nucleoside/S-methyl-5'-thioadenosine phosphorylase / adenosine deaminase: pgeF (LCG60_00610).
5. Inosine <=> Hypoxanthine. Inosine + Orthophosphate <=> Hypoxanthine + alpha-D-Ribose 1-phosphate (R01863, EC 2.4.2.1). Catalysed by purine-nucleoside phosphorylase: LCG60_01550; purine-nucleoside phosphorylase: deoD (LCG60_21765); purine-nucleoside/S-methyl-5'-thioadenosine phosphorylase / adenosine deaminase: pgeF.
6. Hypoxanthine => Xanthine. Reaction R01768 or R01769. No gene is listed for this step.
7. Xanthine => Urate. Reaction R02103 or R02107. No gene is listed for this step.

## Guanine ribonucleotide degradation, GMP => Urate (module M00959, partly present)
1. GMP => Guanosine. GMP + H2O <=> Guanosine + Orthophosphate (R01227, EC 3.1.3.5). Catalysed by 5'-nucleotidase: LCG60_01620; 5'-nucleotidase / UDP-sugar diphosphatase: LCG60_07215.
2. Guanosine <=> Guanine. Guanosine + Orthophosphate <=> Guanine + alpha-D-Ribose 1-phosphate (R02147, EC 2.4.2.1). Catalysed by purine-nucleoside phosphorylase: LCG60_01550; purine-nucleoside phosphorylase: deoD; purine-nucleoside/S-methyl-5'-thioadenosine phosphorylase / adenosine deaminase: pgeF.
3. Guanine => Xanthine. Reaction R01676. No gene is listed for this step.
4. Xanthine => Urate. Reaction R02103 or R02107. No gene is listed for this step.

## Further reactions
Adenine <=> AMP. AMP + Diphosphate <=> Adenine + 5-Phospho-alpha-D-ribose 1-diphosphate (R00190, EC 2.4.2.7). Catalysed by adenine phosphoribosyltransferase: LCG60_03130.
Adenine => Hypoxanthine. Adenine + H2O <=> Hypoxanthine + Ammonia (R01244, EC 3.5.4.2). Catalysed by adenine deaminase: LCG60_07760.
Hypoxanthine => IMP. IMP + Diphosphate <=> Hypoxanthine + 5-Phospho-alpha-D-ribose 1-diphosphate (R01132, EC 2.4.2.8). Catalysed by hypoxanthine phosphoribosyltransferase: hpt (LCG60_05115), hpt (LCG60_26710).
GMP => IMP. IMP + Ammonia + NADP+ <=> GMP + NADPH + H+ (R01134, EC 1.7.1.7). Catalysed by GMP reductase: guaC (LCG60_22580).
Deoxyguanosine => dGMP. ATP + Deoxyguanosine <=> ADP + dGMP (R01967, EC 2.7.1.113). Catalysed by deoxyguanosine kinase: LCG60_27360.
dGMP => Deoxyguanosine. dGMP + H2O <=> Deoxyguanosine + Orthophosphate (R01968, EC 3.1.3.5). Catalysed by 5'-nucleotidase: LCG60_01620; 5'-nucleotidase / UDP-sugar diphosphatase: LCG60_07215.
Deoxyguanosine <=> Guanine. Deoxyguanosine + Orthophosphate <=> Guanine + 2-Deoxy-D-ribose 1-phosphate (R01969, EC 2.4.2.1). Catalysed by purine-nucleoside phosphorylase: LCG60_01550; purine-nucleoside phosphorylase: deoD.
Guanine => GMP. GMP + Diphosphate <=> Guanine + 5-Phospho-alpha-D-ribose 1-diphosphate (R01229, EC 2.4.2.22, 2.4.2.8). Catalysed by hypoxanthine phosphoribosyltransferase: hpt; xanthine phosphoribosyltransferase: LCG60_21240.
dGMP <=> dGDP. ATP + dGMP <=> ADP + dGDP (R02090, EC 2.7.4.8). Catalysed by guanylate kinase: gmk.
Uracil => UMP. UMP + Diphosphate <=> Uracil + 5-Phospho-alpha-D-ribose 1-diphosphate (R00966, EC 2.4.2.9). Catalysed by uracil phosphoribosyltransferase: upp (LCG60_24795), upp (LCG60_29990); pyrimidine operon attenuation protein / uracil phosphoribosyltransferase: pyrR (LCG60_00560).
UMP => Uridine. UMP + H2O <=> Uridine + Orthophosphate (R00963, EC 3.1.3.5). Catalysed by 5'-nucleotidase: LCG60_01620; 5'-nucleotidase / UDP-sugar diphosphatase: LCG60_07215.
Uridine => UMP. ATP + Uridine <=> ADP + UMP (R00964, EC 2.7.1.48). Catalysed by uridine kinase: udk (LCG60_02990), LCG60_07040, LCG60_07865.
Uridine => UMP. GTP + Uridine <=> GDP + UMP (R00968, EC 2.7.1.48). Catalysed by uridine kinase: udk, LCG60_07040, LCG60_07865.
Uridine <=> Uracil. Uridine + Orthophosphate <=> Uracil + alpha-D-Ribose 1-phosphate (R01876, EC 2.4.2.2). Catalysed by pyrimidine-nucleoside phosphorylase: LCG60_01545, LCG60_13155.
CMP => Cytidine. CMP + H2O <=> Cytidine + Orthophosphate (R00511, EC 3.1.3.5). Catalysed by 5'-nucleotidase: LCG60_01620; 5'-nucleotidase / UDP-sugar diphosphatase: LCG60_07215.
Cytidine => CMP. ATP + Cytidine <=> ADP + CMP (R00513, EC 2.7.1.48). Catalysed by uridine kinase: udk, LCG60_07040, LCG60_07865.
CMP <=> CDP. ATP + CMP <=> ADP + CDP (R00512, EC 2.7.4.25). Catalysed by CMP/dCMP kinase: cmk (LCG60_21595).
Cytidine => CMP. GTP + Cytidine <=> GDP + CMP (R00517, EC 2.7.1.48). Catalysed by uridine kinase: udk, LCG60_07040, LCG60_07865.
Cytidine => Uridine. Cytidine + H2O <=> Uridine + Ammonia (R01878, EC 3.5.4.5). Catalysed by cytidine deaminase: LCG60_02600, LCG60_08605, LCG60_13150, LCG60_19490.
Cytidine <=> Cytosine. Cytidine + Orthophosphate <=> Cytosine + alpha-D-Ribose 1-phosphate (R02296, EC 2.4.2.2). Catalysed by pyrimidine-nucleoside phosphorylase: LCG60_01545, LCG60_13155.
dCMP => dUMP. dCMP + H2O <=> dUMP + Ammonia (R01663, EC 3.5.4.12). Catalysed by dCMP deaminase: LCG60_02725.
dUMP => dUDP. ATP + dUMP <=> ADP + dUDP (R02098, EC 2.7.4.9). Catalysed by dTMP kinase: tmk.
dUMP => Deoxyuridine. dUMP + H2O <=> Deoxyuridine + Orthophosphate (R02102, EC 3.1.3.5). Catalysed by 5'-nucleotidase: LCG60_01620; 5'-nucleotidase / UDP-sugar diphosphatase: LCG60_07215.
Deoxyuridine => dUMP. ATP + Deoxyuridine <=> ADP + dUMP (R02099, EC 2.7.1.21). Catalysed by thymidine kinase: LCG60_24870.
dCMP => Deoxycytidine. dCMP + H2O <=> Deoxycytidine + Orthophosphate (R01664, EC 3.1.3.5). Catalysed by 5'-nucleotidase: LCG60_01620; 5'-nucleotidase / UDP-sugar diphosphatase: LCG60_07215.
Deoxycytidine => dCMP. ATP + Deoxycytidine <=> ADP + dCMP (R01666, EC 2.7.1.74). Catalysed by deoxyadenosine/deoxycytidine kinase: LCG60_27355.
dCMP <=> dCDP. ATP + dCMP <=> ADP + dCDP (R01665, EC 2.7.4.25). Catalysed by CMP/dCMP kinase: cmk.
Deoxycytidine => Deoxyuridine. Deoxycytidine + H2O <=> Deoxyuridine + Ammonia (R02485, EC 3.5.4.5). Catalysed by cytidine deaminase: LCG60_02600, LCG60_08605, LCG60_13150, LCG60_19490.
dTMP => Thymidine. dTMP + H2O <=> Thymidine + Orthophosphate (R01569, EC 3.1.3.5). Catalysed by 5'-nucleotidase: LCG60_01620; 5'-nucleotidase / UDP-sugar diphosphatase: LCG60_07215.
Thymidine => dTMP. ATP + Thymidine <=> ADP + dTMP (R01567, EC 2.7.1.21). Catalysed by thymidine kinase: LCG60_24870.
Thymidine <=> Thymine. Thymidine + Orthophosphate <=> Thymine + 2-Deoxy-D-ribose 1-phosphate (R01570, EC 2.4.2.2). Catalysed by pyrimidine-nucleoside phosphorylase: LCG60_01545, LCG60_13155.
dTTP => dTMP. dTTP + H2O <=> dTMP + Diphosphate (R11323, EC 3.6.1.-). Catalysed by nucleoside triphosphate pyrophosphatase: LCG60_03365.
Inosine => Hypoxanthine. Inosine + H2O <=> Hypoxanthine + D-Ribose (R01770, EC 3.2.2.1). Catalysed by purine nucleosidase: LCG60_08425, LCG60_18590, LCG60_19915.
Adenosine => Adenine. Adenosine + H2O <=> Adenine + D-Ribose (R01245, EC 3.2.2.1). Catalysed by purine nucleosidase: LCG60_08425, LCG60_18590, LCG60_19915.
Adenosine <=> Adenine. Adenosine + Orthophosphate <=> Adenine + alpha-D-Ribose 1-phosphate (R01561, EC 2.4.2.1). Catalysed by purine-nucleoside phosphorylase: LCG60_01550; purine-nucleoside phosphorylase: deoD; purine-nucleoside/S-methyl-5'-thioadenosine phosphorylase / adenosine deaminase: pgeF.
Xanthine => Xanthosine 5'-phosphate. Xanthosine 5'-phosphate + Diphosphate <=> Xanthine + 5-Phospho-alpha-D-ribose 1-diphosphate (R02142, EC 2.4.2.22, 2.4.2.8). Catalysed by hypoxanthine phosphoribosyltransferase: hpt; xanthine phosphoribosyltransferase: LCG60_21240.
Xanthosine 5'-phosphate => Xanthosine. Xanthosine 5'-phosphate + H2O <=> Xanthosine + Orthophosphate (R02719, EC 3.1.3.5). Catalysed by 5'-nucleotidase: LCG60_01620; 5'-nucleotidase / UDP-sugar diphosphatase: LCG60_07215.
Xanthosine => Xanthine. Xanthosine + H2O <=> Xanthine + D-Ribose (R02143, EC 3.2.2.1). Catalysed by purine nucleosidase: LCG60_08425, LCG60_18590, LCG60_19915.
Xanthosine <=> Xanthine. Xanthosine + Orthophosphate <=> Xanthine + alpha-D-Ribose 1-phosphate (R02297, EC 2.4.2.1). Catalysed by purine-nucleoside phosphorylase: LCG60_01550; purine-nucleoside phosphorylase: deoD.
ATP => dATP. ATP + Formate <=> dATP + CO2 + H2O (R11634, EC 1.1.98.6). Catalysed by ribonucleoside-triphosphate reductase (formate): LCG60_19665.
GTP => dGTP. GTP + Formate <=> dGTP + CO2 + H2O (R11633, EC 1.1.98.6). Catalysed by ribonucleoside-triphosphate reductase (formate): LCG60_19665.
UTP => UMP. UTP + H2O <=> UMP + Diphosphate (R00662, EC 3.6.1.-). Catalysed by nucleoside triphosphate pyrophosphatase: LCG60_03365.
UTP => dUTP. UTP + Formate <=> dUTP + CO2 + H2O (R11635, EC 1.1.98.6). Catalysed by ribonucleoside-triphosphate reductase (formate): LCG60_19665.
CTP => CMP. CTP + H2O <=> CMP + Diphosphate (R00515, EC 3.6.1.-). Catalysed by nucleoside triphosphate pyrophosphatase: LCG60_03365.
CTP => dCTP. CTP + Formate <=> dCTP + CO2 + H2O (R11636, EC 1.1.98.6). Catalysed by ribonucleoside-triphosphate reductase (formate): LCG60_19665.
Guanosine => Guanine. Guanosine + H2O <=> Guanine + D-Ribose (R01677, EC 3.2.2.1). Catalysed by purine nucleosidase: LCG60_08425, LCG60_18590, LCG60_19915.
XTP => Xanthosine 5'-phosphate. XTP + H2O <=> Xanthosine 5'-phosphate + Diphosphate (R02720, EC 3.6.1.66). Catalysed by XTP/dITP diphosphohydrolase: LCG60_03495, LCG60_27620.
dIDP <=> dITP. ATP + dIDP <=> ADP + dITP (R03530, EC 2.7.4.6). Catalysed by nucleoside-diphosphate kinase: ndk.
dITP => 2'-Deoxyinosine 5'-phosphate. dITP + H2O <=> 2'-Deoxyinosine 5'-phosphate + Diphosphate (R03531, EC 3.6.1.66). Catalysed by XTP/dITP diphosphohydrolase: LCG60_03495, LCG60_27620.
2'-Deoxyinosine 5'-phosphate => Deoxyinosine. 2'-Deoxyinosine 5'-phosphate + H2O <=> Deoxyinosine + Orthophosphate (R12958, EC 3.1.3.5). Catalysed by 5'-nucleotidase: LCG60_01620; 5'-nucleotidase / UDP-sugar diphosphatase: LCG60_07215.
Deoxyinosine <=> Hypoxanthine. Deoxyinosine + Orthophosphate <=> Hypoxanthine + 2-Deoxy-D-ribose 1-phosphate (R02748, EC 2.4.2.1). Catalysed by purine-nucleoside phosphorylase: LCG60_01550; purine-nucleoside phosphorylase: deoD.
XTP => XDP. XTP + H2O <=> XDP + Orthophosphate (R12589, EC 3.6.1.73). Catalysed by inosine/xanthosine triphosphatase: LCG60_04505.
ITP => IDP. ITP + H2O <=> IDP + Orthophosphate (R00719, EC 3.6.1.73). Catalysed by inosine/xanthosine triphosphatase: LCG60_04505.
IDP <=> ITP. ATP + IDP <=> ADP + ITP (R00722, EC 2.7.4.6). Catalysed by nucleoside-diphosphate kinase: ndk.
dAMP <=> dADP. ATP + dAMP <=> ADP + dADP (R01547, EC 2.7.4.3). Catalysed by adenylate kinase: LCG60_26370.
dAMP => Deoxyadenosine. dAMP + H2O <=> Deoxyadenosine + Orthophosphate (R02088, EC 3.1.3.5). Catalysed by 5'-nucleotidase: LCG60_01620; 5'-nucleotidase / UDP-sugar diphosphatase: LCG60_07215.
Deoxyadenosine => dAMP. ATP + Deoxyadenosine <=> ADP + dAMP (R02089, EC 2.7.1.76). Catalysed by deoxyadenosine/deoxycytidine kinase: LCG60_27355.
Deoxyadenosine <=> Adenine. Deoxyadenosine + Orthophosphate <=> Adenine + 2-Deoxy-D-ribose 1-phosphate (R02557, EC 2.4.2.1). Catalysed by purine-nucleoside phosphorylase: LCG60_01550; purine-nucleoside phosphorylase: deoD.

## Modules complete in this genome
Adenine ribonucleotide biosynthesis, IMP => ADP,ATP (M00049)
Guanine ribonucleotide biosynthesis, IMP => GDP,GTP (M00050)
Pyrimidine ribonucleotide biosynthesis, UMP => UDP/UTP,CDP/CTP (M00052)
